Pathway: Biotin metabolism - Burkholderia cenocepacia HI2424
KEGG pathway bch00780
Organism: Burkholderia cenocepacia HI2424 (Prokaryotes > Bacteria > Betaproteobacteria > Burkholderia)
Derived from the reference map by orthology, which does not show that the pathway is active here.
Class: Metabolism > Metabolism of cofactors and vitamins

Biotin (vitamin H or vitamin B7) is the essential cofactor of biotin-dependent carboxylases, such as pyruvate carboxylase and acetyl-CoA carboxylase. Mammals cannot synthesize biotin, while in bacteria, fungi, and plants it is synthesized from pimelate thioester through different pathways. In E. coli and many organisms, pimelate thioester is derived from malonyl-ACP. The pathway starts with the methylation to malonyl-ACP methyl ester, followed by the fatty acid chain elongation cycle to form pimeloyl-ACP methyl ester, which is then demethylated to form pimeloyl-ACP. Pimeloyl-ACP is converted to biotin through the final four steps in the biotin bicyclic ring assembly, which are conserved among biotin-producing organisms. In B. subtilis, biotin is derived from pimeloyl-ACP formed by oxidative cleavage of long-chain acyl-ACPs. Some bacteria synthesize biotin from pimeloyl-CoA derived from pimelate. Biotin is covalently attached to biotin-dependent carboxylase by biotin protein ligase, also known as holocarboxylase synthase in mammals, to form an active holocarboxylase. After degradation of the biotinylated carboxylase into biocytin, it is further degraded by biotinidase to release free biotin, which is recycled in holocarboxylase synthesis. Biotin is catabolized by beta-oxidation of the valeric acid side chain or oxidation of sulfur in the heterocyclic ring.

Biotin biosynthesis, pimeloyl-ACP/CoA => biotin (module M00123, complete in this genome)
1. Pimeloyl-[acyl-carrier protein] => 8-Amino-7-oxononanoate. Pimeloyl-[acyl-carrier protein] + L-Alanine <=> 8-Amino-7-oxononanoate + Acyl-carrier protein + CO2 (R10124, EC 2.3.1.47). Catalysed by 8-amino-7-oxononanoate synthase: Bcen2424_2932, Bcen2424_0784.
2. New starting compound: Pimeloyl-CoA => 8-Amino-7-oxononanoate. Pimeloyl-CoA + L-Alanine <=> 8-Amino-7-oxononanoate + CoA + CO2 (R03210, EC 2.3.1.47). Catalysed by 8-amino-7-oxononanoate synthase: Bcen2424_2932, Bcen2424_0784.
3. 8-Amino-7-oxononanoate => 7,8-Diaminononanoate. S-Adenosyl-L-methionine + 8-Amino-7-oxononanoate <=> S-Adenosyl-4-methylthio-2-oxobutanoate + 7,8-Diaminononanoate (R03231, EC 2.6.1.62). Catalysed by adenosylmethionine---8-amino-7-oxononanoate aminotransferase: Bcen2424_2931.
4. 7,8-Diaminononanoate => Dethiobiotin. ATP + 7,8-Diaminononanoate + CO2 <=> ADP + Orthophosphate + Dethiobiotin (R03182, EC 6.3.3.3). Catalysed by dethiobiotin synthetase: Bcen2424_2933.
5. Dethiobiotin => Biotin. Dethiobiotin + Sulfur donor + 2 S-Adenosyl-L-methionine + 2 e- + 2 H+ <=> Biotin + 2 L-Methionine + 2 5'-Deoxyadenosine (R01078, EC 2.8.1.6). Catalysed by biotin synthase: Bcen2424_2934.

Pimeloyl-ACP biosynthesis, BioC-BioH pathway, malonyl-ACP => pimeloyl-ACP (module M00572, partly present)
1. Malonyl-[acyl-carrier protein] => Malonyl-[acp] methyl ester. S-Adenosyl-L-methionine + Malonyl-[acyl-carrier protein] <=> S-Adenosyl-L-homocysteine + Malonyl-[acp] methyl ester (R09543, EC 2.1.1.197). Catalysed by malonyl-CoA O-methyltransferase: Bcen2424_2849.
2. Malonyl-[acp] methyl ester => 3-Ketoglutaryl-[acp] methyl ester. Malonyl-[acp] methyl ester + Malonyl-[acyl-carrier protein] <=> 3-Ketoglutaryl-[acp] methyl ester + CO2 + Acyl-carrier protein (R10115, EC 2.3.1.179, 2.3.1.41). Catalysed by 3-oxoacyl-[acyl-carrier-protein] synthase I: Bcen2424_2766; 3-oxoacyl-[acyl-carrier-protein] synthase II: Bcen2424_1125.
3. 3-Ketoglutaryl-[acp] methyl ester => 3-Hydroxyglutaryl-[acp] methyl ester. 3-Ketoglutaryl-[acp] methyl ester + NADPH + H+ <=> 3-Hydroxyglutaryl-[acp] methyl ester + NADP+ (R10116, EC 1.1.1.100). Catalysed by 3-oxoacyl-[acyl-carrier protein] reductase: Bcen2424_2419, Bcen2424_1123, Bcen2424_4801, Bcen2424_2292, Bcen2424_1418, Bcen2424_2758, Bcen2424_2479, Bcen2424_3611, Bcen2424_0174, Bcen2424_3542, Bcen2424_2385.
4. 3-Hydroxyglutaryl-[acp] methyl ester => Enoylglutaryl-[acp] methyl ester. 3-Hydroxyglutaryl-[acp] methyl ester <=> Enoylglutaryl-[acp] methyl ester + H2O (R10117, EC 4.2.1.59). Catalysed by 3-hydroxyacyl-[acyl-carrier-protein] dehydratase: Bcen2424_2008.
5. Enoylglutaryl-[acp] methyl ester => Glutaryl-[acp] methyl ester. Enoylglutaryl-[acp] methyl ester + NADPH + H+ <=> Glutaryl-[acp] methyl ester + NADP+ (R10118, EC 1.3.1.10). Catalysed by enoyl-[acyl-carrier protein] reductase I: Bcen2424_4869.
6. Glutaryl-[acp] methyl ester => 3-Ketopimeloyl-[acp] methyl ester. Glutaryl-[acp] methyl ester + Malonyl-[acyl-carrier protein] <=> 3-Ketopimeloyl-[acp] methyl ester + CO2 + Acyl-carrier protein (R10119, EC 2.3.1.179, 2.3.1.41). Catalysed by 3-oxoacyl-[acyl-carrier-protein] synthase I: Bcen2424_2766; 3-oxoacyl-[acyl-carrier-protein] synthase II: Bcen2424_1125.
7. 3-Ketopimeloyl-[acp] methyl ester => 3-Hydroxypimeloyl-[acp] methyl ester. 3-Ketopimeloyl-[acp] methyl ester + NADPH + H+ <=> 3-Hydroxypimeloyl-[acp] methyl ester + NADP+ (R10120, EC 1.1.1.100). Catalysed by 3-oxoacyl-[acyl-carrier protein] reductase: Bcen2424_2419, Bcen2424_1123, Bcen2424_4801, Bcen2424_2292, Bcen2424_1418, Bcen2424_2758, Bcen2424_2479, Bcen2424_3611, Bcen2424_0174, Bcen2424_3542, Bcen2424_2385.
8. 3-Hydroxypimeloyl-[acp] methyl ester => Enoylpimeloyl-[acp] methyl ester. 3-Hydroxypimeloyl-[acp] methyl ester <=> Enoylpimeloyl-[acp] methyl ester + H2O (R10121, EC 4.2.1.59). Catalysed by 3-hydroxyacyl-[acyl-carrier-protein] dehydratase: Bcen2424_2008.
9. Enoylpimeloyl-[acp] methyl ester => Pimeloyl-[acyl-carrier protein] methyl ester. Enoylpimeloyl-[acp] methyl ester + NADPH + H+ <=> Pimeloyl-[acyl-carrier protein] methyl ester + NADP+ (R10122, EC 1.3.1.10). Catalysed by enoyl-[acyl-carrier protein] reductase I: Bcen2424_4869.
10. Pimeloyl-[acyl-carrier protein] methyl ester => Pimeloyl-[acyl-carrier protein]. Reaction R09725. No gene is listed for this step.

Further reactions
8-Amino-7-(carboxyamino)nonanoate => Dethiobiotin. 8-Amino-7-(carboxyamino)nonanoate + ATP <=> Dethiobiotin + ADP + Orthophosphate (R12934, EC 6.3.3.3). Catalysed by dethiobiotin synthetase: Bcen2424_2933.
Biotin => Biotinyl-5'-AMP. ATP + Biotin <=> Diphosphate + Biotinyl-5'-AMP (R01074, EC 6.3.4.15). Catalysed by BirA family transcriptional regulator, biotin operon repressor / biotin---[acetyl-CoA-carboxylase] ligase: Bcen2424_2904.
Biotinyl-5'-AMP => Holo-[carboxylase]. Biotinyl-5'-AMP + Apo-[carboxylase] <=> AMP + Holo-[carboxylase] (R05145, EC 6.3.4.15). Catalysed by BirA family transcriptional regulator, biotin operon repressor / biotin---[acetyl-CoA-carboxylase] ligase: Bcen2424_2904.

Modules complete in this genome
Biotin biosynthesis, pimeloyl-ACP/CoA => biotin (M00123)
